Model Exported from COBRA Toolbox (emilpaulitz/PCM): pseudo reaction
Organism: an organism or community that the file does not name
13 reactions.

- 0.1305 beta-Carotene + [PR010401] Chlorophyll_a + 0.3212 [PR010401] Chlorophyll_b + 0.0112 Zeaxanthin + 0.0112 Antheraxanthin + 0.1497 Lutein + 0.0596 neoxanthin + 0.0112 Violaxanthin -> Pigments in the chloroplast. PigmentPool (biomass), no gene assigned.
- 5 H2O, water + 10 Adenosine 5-triphosphate + NAD+ + 6 NADPH + 2.5 O2, oxygen + Glucose + 5 H+, proton + Pigments + Proteins + Lipid + Starch, X+5 glucose units + Secondary metabolites and precursors prod. in chloroplast -> 5 NADP+ + 10 Adenosine 5-diphosphate + 10 Orthophosphate in the chloroplast. BiomassRxn (biomass), no gene assigned.
- 0.252 L-Glutamyl-tRNA(Glu) + 0.301 L-Alanyl-tRNA + 0.262 L-Arginyl-tRNA(Arg) + 0.073 L-Cysteinyl-tRNA(Cys) + 0.267 Glycyl-tRNA(Gly) + 0.341 L-Seryl-tRNA(Ser) + 0.225 L-Lysyl-tRNA + 0.094 L-Methionyl-tRNA + 0.162 L-Asparaginyl-tRNA(Asn) + 0.194 L-Isoleucyl-tRNA(Ile) + 0.257 L-Valyl-tRNA(Val) + 0.209 L-Aspartyl-tRNA(Asp) + 0.105 L-Tyrosyl-tRNA(Tyr) + 0.502 L-Tryptophanyl-tRNA(Trp) + 0.122 L-Prolyl-tRNA(Pro) + 0.147 Glutaminyl-tRNA + 0.094 L-Histidyl-tRNA(His) + 0.377 L-Leucyl-tRNA + 0.156 L-Phenylalanyl-tRNA(Phe) + 0.192 L-Threonyl-tRNA(Thr) -> 0.252 tRNA(Glu) + Proteins + 0.301 tRNA(Ala) + 0.262 tRNA(Arg) + 0.073 tRNA(Cys) + 0.267 tRNA(Gly) + 0.341 tRNA(Ser) + 0.225 tRNA(Lys) + 0.094 tRNA(Met) + 0.162 tRNA(Asn) + 0.194 tRNA(Ile) + 0.257 tRNA(Val) + 0.209 tRNA(Asp) + 0.105 tRNA(Tyr) + 0.502 tRNA(Trp) + 0.122 tRNA(Pro) + 0.147 tRNA(Gln) + 0.094 tRNA(His) + 0.377 tRNA(Leu) + 0.156 tRNA(Phe) + 0.192 tRNA(Thr) in the chloroplast. ProteinPool (biomass), no gene assigned.
- Magnesium_cation [cytosol] <-> Magnesium_cation [chloroplast]. Magnesium Exchange, no gene assigned.
- Glucose -> alpha-D-Glucose in the chloroplast. Convert general glucose to alpha-glucose, no gene assigned.
- Glucose -> beta-D-Glucose in the chloroplast. Convert general glucose to beta-glucose, no gene assigned.
- H2O, water + Adenosine 5-triphosphate -> Diphosphate, Pyrophosphate + Adenosine 5-monophosphate + H+, proton in the chloroplast. ATP pyrophosphohydrolase, no gene assigned.
- NAD+ + NADPH <-> NADH + NADP+ in the chloroplast. NADPH:NAD+ oxidoreductase, no gene assigned.
- 0.1 Glutathione [chloroplast] + 0.1 5,6,7,8-Tetrahydrofolate [chloroplast] + 0.1 Geranyl_diphosphate [chloroplast] + 0.1 Geranylgeranyl_diphosphate [chloroplast] + 0.1 Tetrahydropteroyltri-L-glutamate [chloroplast] + 0.1 Plastoquinone-9 [chloroplast] + 0.1 Xanthoxin [cytosol] + 0.1 4-Aminobenzoate; p-ABA [cytosol] + 0.1 trans-Zeatin riboside [cytosol] + 0.1 FMN; Riboflavin-5-phosphate [chloroplast] + 0.1 FAD; Flavin adenine dinucleotide [chloroplast] + 0.1 Riboflavin [cytosol] + 0.1 Phylloquinone [chloroplast] + 0.1 Isoprene [chloroplast] + 0.1 Isochorismate [cytosol] + 0.1 Strigol [cytosol] <-> Secondary metabolites and precursors prod. in chloroplast [chloroplast]. precursorPool (biomass), no gene assigned.
Boundary reactions, chloroplast, leaves the system: H+, proton; H2O, water; (2E,4E,6E)-7-Hydroxy-4-methylhepta-2,4,6-trienal; beta-Ionone.